YT_bin_22_pep (JianfengLiu1/Biohydrogen_GEMs_iMeta), a genome-scale metabolic model of an organism or community that the file does not name: subsystems with one or two reactions
The model file names no subsystems; reactions are grouped by the subsystem or pathway that their identifiers have in BiGG, VMH, KEGG or MetaCyc, so a group may be only a fragment of its pathway.

1 2 Propanediol Catabolism
- (R)-Propane-1,2-diol -> H2O + Propanal in the cytosol. R Propane 1 2 diol dehydratase, encoded by YT_bin_22_GM003682 and YT_bin_22_GM003686.

Alternate Carbon
- H+ + L-Lactaldehyde + NADPH <-> 1,3-Propanediol + NADP+ in the cytosol. 1,3-propanediol dehydrogenase, no gene assigned.
- D-Mannose <-> D-Glucose in the cytosol. Manose epimerase, no gene assigned.

Pantothenate and CoA biosynthesis
- 2-Dehydropantoate <-> 3-Methyl-2-oxobutanoate + Formaldehyde in the cytosol. 2-dehydropantoate formaldehyde-lyase (3-methyl-2-oxobutanoate-forming) (EC 2.1.2.11, 4.1.2.12), encoded by YT_bin_22_GM003210.

Alternate Carbon, Ascorbate and Aldarate Metabolism
- 5-Dehydro-4-deoxy-D-glucarate + H+ -> 2 5 Dioxopentanoate + CO2 + H2O in the cytosol. 5 dehydro 4 deoxyglucarate dehydratase   decarboxylating, no gene assigned.
- 2 5 Dioxopentanoate + H2O + NADP+ <-> 2-Oxoglutarate + 2 H+ + NADPH in the cytosol. Ketoglutarate semialdehyde dehydrogenase, encoded by YT_bin_22_GM000622.

Pentose and glucuronate interconversions
- Alpha-L-Arabinan (3 subunits) + 2 H2O -> 3 L-Arabinose in the extracellular space. Alpha-N-arabinofuranosidase, encoded by YT_bin_22_GM003913.
- ATP + D-Ribulose -> ADP + H+ + D-Ribulose 5-phosphate in the cytosol. D-ribulokinase (D-ribulose) (EC 2.7.1.16, 2.7.1.47), encoded by YT_bin_22_GM000860.

Membrane Lipid Metabolism
- Acetyl-CoA + ATP + Bicarbonate -> ADP + H+ + Malonyl CoA + Phosphate in the cytosol. Acetyl-CoA carboxylase (EC 6.4.1.2), encoded by YT_bin_22_GM003205.

Aminosugars metabolism
- N-Acetyl-D-glucosamine 6-phosphate <-> N-Acetyl-D-glucosamine 1-phosphate in the cytosol. Phosphoacetylglucosamine mutase (EC 5.4.2.3), no gene assigned.

Selenoamino acid metabolism
- O-Acetyl-L-serine + Selenide -> Acetate + Selenocysteine in the cytosol. O3-Acetyl-L-serine acetate-lyase (adding hydrogen sulfide), cytosol (EC 2.5.1.47), no gene assigned.
- NADPH + Selenocysteine -> L-Alanine + NADP+ + Selenide in the cytosol. Selenocysteine lyase (nadph), encoded by YT_bin_22_GM002206.

Alternate Carbon, Butanediol Metabolism
- R Acetoin + CoA + NAD+ -> Acetaldehyde + Acetyl-CoA + H+ + NADH in the cytosol. Acetoin dehydrogenase, encoded by YT_bin_22_GM000254.

Nucleotides and nucleic acids
- ATP + Deoxycytidine -> ADP + DCMP + H+ in the cytosol. Deoxycytidine kinase (EC 2.7.1.145, 2.7.1.213, 2.7.1.74), encoded by YT_bin_22_GM001869 or YT_bin_22_GM003503.

Purine synthesis
- Adenosine + GTP -> AMP + GDP + H+ in the cytosol. Adenosine kinase, encoded by YT_bin_22_GM003035.
- Adenosine + DGTP -> AMP + DGDP + H+ in the cytosol. Adenosine kinase, encoded by YT_bin_22_GM003035.

IMP Biosynthesis
- 5-amino-1-(5-phospho-D-ribosyl)imidazole + CO2 <-> 5-amino-1-(5-phospho-D-ribosyl)imidazole-4-carboxylate + H+ in the cytosol. Phosphoribosylaminoimidazole carboxylase (EC 4.1.1.21), encoded by YT_bin_22_GM000081.

Glycerolipid metabolism
- D-Glyceraldehyde + H+ + NADPH <-> Glycerol + NADP+ in the cytosol. Alcohol dehydrogenase  glycerol  NADP (EC 1.1.1.2, 1.1.1.21, 1.1.1.372, 1.1.1.72), encoded by YT_bin_22_GM000098 or YT_bin_22_GM001836 or YT_bin_22_GM004025.
- Glycerol -> 3-Hydroxypropanal + H2O in the cytosol. Glycerol dehydratase (EC 4.2.1.30), encoded by YT_bin_22_GM003682 and YT_bin_22_GM003686.

Methylglyoxal Metabolism
- Dihydroxyacetone phosphate -> Methylglyoxal + Phosphate in the cytosol. Methylglyoxal synthase (EC 4.2.3.3), encoded by YT_bin_22_GM003138 (can also be spontaneous).
- H+ + Methylglyoxal + NADPH -> Acetol cytosol + NADP+ in the cytosol. Aldose reductase (methylglyoxal) (EC 1.1.1.-), encoded by YT_bin_22_GM000969 or YT_bin_22_GM003914.

Cofactor and Prosthetic Group Biosynthesis, Pantothenate and CoA Biosynthesis
- ATP + H+ + Pantetheine 4'-phosphate -> Dephospho-CoA + Diphosphate in the cytosol. ATP:pantetheine-4'-phosphate adenylyltransferase (EC 2.7.7.3), encoded by YT_bin_22_GM002900.

Sulfur metabolism
- Adenosine 5'-phosphosulfate + Reduced thioredoxin -> AMP + 2 H+ + Sulfite + Oxidized thioredoxin in the cytosol. Adenosine 5'-phosphosulfate reductase; (EC 1.8.4.10), encoded by YT_bin_22_GM001196.

Urea cycle/amino group metabolism
- L-Arginine + H2O -> Ornithine + Urea in the cytosol. Arginase (EC 3.5.3.1), no gene assigned.

Nicotinate and nicotinamide metabolism
- L-Aspartate + NADP+ -> 2 H+ + Iminoaspartate + NADPH in the cytosol. L-aspartate oxidase (EC 1.4.1.21), no gene assigned.

Cell Envelope Biosynthesis, Cellulose Metabolism
- Cellobiose + H2O -> 2 D-Glucose in the periplasm. Beta glucosidase  periplasmic, encoded by YT_bin_22_GM000880.

Cellulose Metabolism
- Cellobiose + Phosphate <-> D-Glucose 1-phosphate + D-Glucose in the cytosol. Cellobiose phosphorylase (EC 2.4.1.20), encoded by YT_bin_22_GM003663.

Other Amino Acid Metabolism
- Choline + NAD+ -> Betaine aldehyde + H+ + NADH in the cytosol. Choline dehydrogenase (EC 1.1.1.1), encoded by YT_bin_22_GM001836 or YT_bin_22_GM003290.
- H+ + Ammonium hydroxide <-> H2O + Ammonium in the cytosol. NH4OH dissociation, no gene assigned.

Other function
- Choline + FAD -> Betaine aldehyde + FADH2 in the cytosol. Choline dehydrogenase  FAD dependent (EC 1.1.99.1), encoded by YT_bin_22_GM003290.

Iron uptake and metabolism
- Carboxymycobactin T (R=8 carbon, final carbon is carboxyl group) + Iron (Fe3+) -> Iron(III) chelated carboxymycobactin T (R=8 carbon, final carbon is carboxyl group) in the extracellular space. Carboxymycobactin Fe loading reaction  spontaneous, spontaneous (no gene).
- Iron (Fe3+) + Pyoverdine P putida specific <-> Ferrypyoverdine P putida KT2440 specific in the extracellular space. Ferripyoverdine complex formation  P putida KT2440 specific, spontaneous (no gene).

Carbon metabolism
- Carbon monoxide + 2 Oxidized ferredoxin + H2O <-> CO2 + 2 Reduced ferredoxin + 2 H+ in the cytosol. MNXR26399, encoded by YT_bin_22_GM001818.

Folate biosynthesis
- Dihydroneopterin -> 2 Amino 4 hydroxy 6 hydroxymethyl 7 8 dihydropteridine + Glycolaldehyde in the cytosol. Dihydroneopterin aldolase, encoded by YT_bin_22_GM003032.

Polyprenyl Metabolism
- Farnesyl diphosphate + 7 Isopentenyl diphosphate -> All trans Decaprenyl diphosphate + 7 Diphosphate in the cytosol. Decaprenyl synthase (EC 2.5.1.91), encoded by YT_bin_22_GM001951.
- All trans Decaprenyl diphosphate + Isopentenyl diphosphate + H+ -> Diphosphate + Undecaprenyl diphosphate in the cytosol. Undecaprenyl-diphosphate synthase, encoded by YT_bin_22_GM001951.

Pyrimidine catabolism
- 5,6-dihydrouracil + NADP+ <-> H+ + NADPH + Uracil in the cytosol. Dihydrouracil dehydrogenase (NADP) (EC 1.3.1.2), no gene assigned.

Energy Metabolism
- FADH2 + Menaquinone 8 -> FAD + Menaquinol 8 in the cytosol. Menaquinone:FAD oxidoreductase, encoded by YT_bin_22_GM000159 and YT_bin_22_GM000160.
- Hydrogen [cytosol] + 2 H+ [cytosol] + Menaquinone 8 [cytosol] -> 2 H+ [extracellular space] + Menaquinol 8 [cytosol]. Hydrogenase (menaquinone8: 2 protons), encoded by YT_bin_22_GM004065.

Fatty Acid Metabolism
- 3 H+ + Malonyl CoA + 2 NADPH + Tetradecanoate (n-C14:0) -> CO2 + CoA + H2O + Hexadecanoate (n-C16:0) + 2 NADP+ in the cytosol. Fatty acid synthase  n C160 (EC 2.3.1.85), no gene assigned.
- ATP + 8 CoA + 7 FAD + 7 H2O + Hexadecanoate (n-C16:0) + 7 NAD+ -> 8 Acetyl-CoA + AMP + 7 FADH2 + 7 H+ + 7 NADH + Diphosphate in the cytosol. Fatty acid oxidation (n-C16:0), no gene assigned.

Methane metabolism
- Formate + NAD+ -> CO2 + NADH in the cytosol. Formate dehydrogenase (EC 1.2.1.2), encoded by YT_bin_22_GM000785.

Energy Production and Conversion
- Glyceraldehyde 3-phosphate + NAD+ + Phosphate -> 3-Phospho-D-glyceroyl phosphate + NADH + H+ in the cytosol. Glyceraldehyde-3-phosphate dehydrogenase, encoded by YT_bin_22_GM002080.
- ATP + Sedoheptulose 7-phosphate -> ADP + Sedoheptulose 1,7-bisphosphate + H+ in the cytosol. Phosphofructokinase (s7p), encoded by YT_bin_22_GM000465.

One carbon pool by folate
- S Aminomethyldihydrolipoylprotein CH6NS2X + 5,6,7,8-Tetrahydrofolate -> Dihydrolipolprotein H2S2X + 5,10-Methylenetetrahydrofolate + Ammonium in the cytosol. Glycine cleavage complex (EC 2.1.2.10), encoded by YT_bin_22_GM003605.
- Reduced ferredoxin + 3 H+ + 5,10-Methylenetetrahydrofolate -> 5-Methyltetrahydrofolate + Oxidized ferredoxin in the cytosol. MRF, encoded by YT_bin_22_GM001682.

Glucan Metabolism
- Beta-1,3/1,4-glucan (Barley, n=4, Glc beta1->3,4 Glc) + 3 H2O -> 4 D-Glucose in the cytosol. Glucan hydrolysis by beta-1,4- and beta-1,3 glucosidase, encoded by YT_bin_22_GM001815 or YT_bin_22_GM002498.
- Beta-1,3/1,4-glucan (Barley, n=6, Glc beta1->3,4 Glc) + 5 H2O -> 6 D-Glucose in the cytosol. Glucan hydrolysis by beta-1,4- and beta-1,3 glucosidase, encoded by YT_bin_22_GM001815 or YT_bin_22_GM002498.

Glutathione metabolism
- 2 Reduced glutathione + Hydrogen peroxide -> Oxidized glutathione + 2 H2O in the extracellular space. Glutathione peroxidase (EC 1.11.1.9), encoded by YT_bin_22_GM000650.
- 2 Reduced glutathione + Hydrogen peroxide -> Oxidized glutathione + 2 H2O in the cytosol. Glutathione peridoxase (EC 1.11.1.9), encoded by YT_bin_22_GM000650.

Carbohydrate Metabolism
- Alpha D-glucose <-> D-Glucose in the cytosol. Aldose 1-epimerase (EC 5.1.3.3), encoded by YT_bin_22_GM003119.

Hydrogen production
- H+ + NADPH <-> Hydrogen + NADP+ in the cytosol. Bidirectional [NiFe] Hydrogenase (EC 1.12.1.3, 1.12.1.5), encoded by YT_bin_22_GM000194 and YT_bin_22_GM000195.

Sulfite metabolism
- Mercaptopyruvate + Sulfite -> Pyruvate + Thiosulfate in the cytosol. 3-Mercaptopyruvate:Cyanide Sulfurtransferase, no gene assigned.

Citrate cycle (TCA cycle)
- Isocitrate + NAD+ <-> 2-Oxoglutarate + CO2 + NADH in the cytosol. Isocitrate dehydrogenase (NAD) (EC 1.1.1.286, 1.1.1.41), encoded by YT_bin_22_GM001963.

Lipids
- Acetyl-CoA + 17 H+ + 6 Malonyl CoA + 12 NADPH -> 6 CO2 + 7 CoA + 5 H2O + 12 NADP+ + Tetradecanoate (n-C14:0) in the cytosol. B-ketoacyl synthetase (n-C14:0) (EC 2.3.1.41), encoded by YT_bin_22_GM000554 and YT_bin_22_GM002897.

Fatty acid elongation
- Acetyl-CoA + 20 H+ + 7 Malonyl CoA + 14 NADPH -> 7 CO2 + 8 CoA + 6 H2O + Hexadecanoate (n-C16:0) + 14 NADP+ in the cytosol. B-ketoacyl synthetase (palmitate, n-C16:0) (EC 2.3.1.41, 2.3.1.85), encoded by YT_bin_22_GM000554 and YT_bin_22_GM002897.

Laminarine Metabolism
- H2O + Laminaribiose -> 2 D-Glucose in the cytosol. Laminaribiase, encoded by YT_bin_22_GM001815 or YT_bin_22_GM002498.

Anaplerotic Reactions
- L-Malate + NADP+ -> CO2 + NADPH + Pyruvate in the cytosol. Malic enzyme (NADP) (EC 1.1.1.40), encoded by YT_bin_22_GM003461.

Terpenoid backbone biosynthesis
- 2-C-methyl-D-erythritol 2,4-cyclodiphosphate + Reduced ferredoxin + H+ <-> Oxidized ferredoxin + 1-hydroxy-2-methyl-2-(E)-butenyl 4-diphosphate + H2O in the cytosol. MECDPDH4E, encoded by YT_bin_22_GM001688.

Cysteine and methionine metabolism
- L-Methionine <-> D-Methionine in the cytosol. METRR, no gene assigned.

Alanine, aspartate and glutamate metabolism
- H+ + Malonate semialdehyde <-> Acetaldehyde + CO2 in the cytosol. MSADC, no gene assigned.
- Pyruvate + L-Serine -> L-Alanine + Hydroxypyruvate in the cytosol. Serine-pyruvate aminotransferase (EC 2.6.1.51), encoded by YT_bin_22_GM003189.

Vitamins and Cofactor Biosynthesis
- FADH2 + H+ + 5,10-Methylenetetrahydrofolate -> 5-Methyltetrahydrofolate + FAD in the cytosol. 5,10-methylenetetrahydrofolate reductase (FADH2) (EC 1.7.99.5), encoded by YT_bin_22_GM001682 or YT_bin_22_GM001996.

Oxidoreduction of electron transfer metabolites
- 4.5 H+ [cytosol] + NADH [cytosol] + Ubiquinone-8 [cytosol] -> 3.5 H+ [extracellular space] + NAD+ [cytosol] + Ubiquinol-8 [cytosol]. NADH dehydrogenase (ubiquinone-8 & 3.5 protons) (EC 1.6.5.3), encoded by YT_bin_22_GM000526 and YT_bin_22_GM001159.

Other
- H+ + Ammonia <-> Ammonium in the cytosol. Ammomnium proton dissociation, spontaneous (no gene).

Biomass and maintenance functions
- ATP + H2O -> ADP + H+ + Phosphate in the cytosol. Nucleoside-triphosphatase (ATP) (EC 3.6.1.15, 3.6.1.3, 3.6.1.5, 3.6.1.8, 3.6.3.1, 3.6.3.10, 3.6.3.11, 3.6.3.12, 3.6.3.14, 3.6.3.15, 3.6.3.16, 3.6.3.17, 3.6.3.18, 3.6.3.19, 3.6.3.2, 3.6.3.20, 3.6.3.21, 3.6.3.22, 3.6.3.23, 3.6.3.24, 3.6.3.25, 3.6.3.26, 3.6.3.27, 3.6.3.28, 3.6.3.29, 3.6.3.3, 3.6.3.30, 3.6.3.31, 3.6.3.32, 3.6.3.33, 3.6.3.34, 3.6.3.35, 3.6.3.36, 3.6.3.37, 3.6.3.38, 3.6.3.39, 3.6.3.4, 3.6.3.40, 3.6.3.41, 3.6.3.42, 3.6.3.43, 3.6.3.44, 3.6.3.46, 3.6.3.47, 3.6.3.48, 3.6.3.49, 3.6.3.5, 3.6.3.50, 3.6.3.51, 3.6.3.52, 3.6.3.53, 3.6.3.54, 3.6.3.6, 3.6.3.7, 3.6.3.8, 3.6.3.9, 3.6.4.1, 3.6.4.10, 3.6.4.11, 3.6.4.12, 3.6.4.13, 3.6.4.2, 3.6.4.3, 3.6.4.4, 3.6.4.5, 3.6.4.6, 3.6.4.7, 3.6.4.8, 3.6.4.9), encoded by YT_bin_22_GM002214 or YT_bin_22_GM004085.
- ATP + H2O -> ADP + H+ + Phosphate in the cytosol. ATP maintenance requirement (EC 3.6.1.15, 3.6.1.3, 3.6.1.5), no gene assigned.

Membrane bioenergetics
- 2 H+ [cytosol] + Menaquinol 7 [cytosol] + Nitrate [cytosol] -> H2O [cytosol] + 2 H+ [extracellular space] + Menaquinone 7 [cytosol] + Nitrite [cytosol]. Nitrate reductase, encoded by YT_bin_22_GM001139.

Valine, leucine and isoleucine degradation
- 4-Methyl-2-oxopentanoate + CoA + NAD+ <-> CO2 + Isovaleryl-CoA + NADH in the cytosol. 2-oxoisovalerate dehydrogenase (acylating; 4-methyl-2-oxopentaoate) (EC 1.2.1.25), encoded by YT_bin_22_GM000254.
- 3-Methyl-2-oxobutanoate + CoA + NAD+ -> CO2 + Isobutyryl-CoA + NADH in the cytosol. 2-oxoisovalerate dehydrogenase (acylating; 3-methyl-2-oxobutanoate) (EC 1.2.1.25), encoded by YT_bin_22_GM000254.

Vitamin B6 metabolism
- 2-Oxoglutarate + Pyridoxamine 5'-phosphate -> D-Glutamate + Pyridoxal 5'-phosphate in the cytosol. P52O, no gene assigned.
- O2 + Pyridoxine -> Hydrogen peroxide + Pyridoxal in the cytosol. Pyridoxine oxidase (EC 1.1.3.12, 1.4.3.5), no gene assigned.

Glycolysis
- CoA + FMN C17H19N4O9P + H+ + Pyruvate -> Acetyl-CoA + CO2 + Reduced FMN in the cytosol. PDH2, no gene assigned.

Transport, solvent extrusion
- ATP [cytosol] + H2O [cytosol] + Phenylethyl alcohol [cytosol] -> ADP [cytosol] + H+ [cytosol] + Phenylethyl alcohol [extracellular space] + Phosphate [cytosol]. Phenylethanol extrusiont via ABC system, encoded by YT_bin_22_GM004197.

CoA Biosynthesis
- D-4'-Phosphopantothenate + ATP + L-Cysteine -> N-((R)-4-Phosphopantothenoyl)-L-cysteine + AMP + H+ + Diphosphate in the cytosol. 4'-Phosphopantothenate:L-cysteine ligase (EC 6.3.2.5), no gene assigned.

Translation
- Alpha-D-Ribose 5-phosphate + Uracil -> H2O + Pseudouridine 5 phosphate in the cytosol. Pseudouridylate synthase, encoded by YT_bin_22_GM000505.

Phosphate and sulfur
- 3 H2O + Hydrogen sulfide + 3 NADP+ <-> 5 H+ + 3 NADPH + Sulfite in the cytosol. Sulfite reductase  NADPH2 (EC 1.8.1.2), no gene assigned.

PEP-dependent transporter
- Phosphoenolpyruvate [cytosol] + Tagatose [extracellular space] -> Pyruvate [cytosol] + D-Tagatose 6-phosphate [cytosol]. TGTpts, no gene assigned.

Tryptophan metabolism
- 2-Oxoglutarate + L-Tryptophan <-> L-Glutamate + Indolepyruvate in the cytosol. Tryptophan transaminase (EC 2.6.1.27), encoded by YT_bin_22_GM001136.

Aminosugar metabolism
- H2O + UDP-N-acetyl-D-glucosamine <-> N-Acetyl-D-mannosamine + H+ + UDP in the cytosol. UDP-N-acetyl-D-glucosamine 2-epimerase (Hydrolysis) (EC 3.2.1.183, 5.1.3.14, 5.1.3.7), encoded by YT_bin_22_GM002672.
- UDP-N-acetyl-D-glucosamine <-> UDP-N-acetyl-D-galactosamine in the cytosol. UDP-N-acetylglucosamine 4-epimerase (EC 5.1.3.2, 5.1.3.7), no gene assigned.

Cell Wall/Membrane/Envelope Metabolism
- N-Acetyl-D-glucosamine 1-phosphate + UTP + H+ -> Diphosphate + UDP-N-acetyl-D-glucosamine in the cytosol. UDP-N-acetylglucosamine diphosphorylase, encoded by YT_bin_22_GM002262.
- Phosphoenolpyruvate + UDP-N-acetyl-D-glucosamine -> Phosphate + UDP-N-acetyl-3-O-(1-carboxyvinyl)-D-glucosamine in the cytosol. UDP-N-acetylglucosamine 1-carboxyvinyltransferase, encoded by YT_bin_22_GM000700.

Amino sugar and nucleotide sugar metabolism
- H+ + NADH + UDP-N-acetyl-3-O-(1-carboxyvinyl)-D-glucosamine -> NAD+ + UDP-N-acetylmuramate in the cytosol. UAGHD, encoded by YT_bin_22_GM003978.

Channel-type facilitator
- Zinc [extracellular space] -> Zinc [cytosol]. Cation Diffusion Facilitator (Cdf) Tcdb:2.A.4.2.3, encoded by YT_bin_22_GM000838 or YT_bin_22_GM002209.